Nucleotide interconversion in Streptococcus mutans ATCC 25175
Subsystem of AGORA 1.03 Streptococcus mutans ATCC 25175, a genome-scale metabolic model of Streptococcus mutans ATCC 25175. It holds 65 reactions and 29 genes.

1. deoxycytidine kinase (ADAD)
   ATP + Deoxycytidine <-> ADP + dCMP + proton  (cytosol)

2. Cytidylate Kinase (dCMP) (CYTK2), EC 2.7.4.13, 2.7.4.14, 2.7.4.25
   ATP + dCMP <-> ADP + dCDP  (cytosol)
   Genes: g.31498.CDS.236

3. adenylate kinase (dCTP) (ADK8)
   AMP + dCTP <-> ADP + dCDP  (cytosol)
   Genes: 1257041.3.peg.1763

4. Nucleoside-Diphosphate Kinase (ATP:dCDP) (NDPK7), EC 2.7.4.6
   ATP + dCDP <-> ADP + dCTP  (cytosol)

5. Adenylate Kinase (ADK1), EC 2.7.4.3
   AMP + ATP <-> 2 ADP  (cytosol)
   Genes: 1257041.3.peg.1763

6. Adentylate Kinase (GTP) (ADK3), EC 2.7.4.10, 2.7.4.4
   AMP + GTP <-> ADP + GDP  (cytosol)
   Genes: 1257041.3.peg.1763

7. Adenylate Cyclase (ADNCYC), EC 4.6.1.1
   ATP -> 3,5-cyclic AMP(1-) + Diphosphate  (cytosol)
   Genes: g.31498.CDS.805 or g.31498.CDS.805

8. ADPribose Diphosphatase (ADPRDP), EC 3.6.1.13
   ADPribose + Water -> AMP + 2 proton + alpha-D-Ribose 5-phosphate  (cytosol)
   Genes: g.31498.CDS.1501 or g.31498.CDS.1403

9. Adenylosuccinate Synthase (ADSS), EC 6.3.4.4
   L-aspartate(1-) + GTP + IMP -> N6-(1,2-Dicarboxyethyl)-AMP + GDP + 2 proton + hydrogenphosphate  (cytosol)
   Genes: 1257041.3.peg.237

10. 3, 5-Bisphosphate Nucleotidase (BPNT), EC 3.1.3.7, 3.1.3.97
   Water + adenosine 3,5-bismonophosphate(4-) -> AMP + hydrogenphosphate  (cytosol)
   Genes: unknown gene

11. ATPcytidine 5-Phosphotransferase (CYTDK1), EC 2.7.1.213, 2.7.1.48
   ATP + Cytidine -> ADP + CMP + proton  (cytosol)
   Genes: g.31498.CDS.1266

12. cytidine kinase (GTP) (CYTDK2), EC 2.7.1.213, 2.7.1.48
   Cytidine + GTP -> CMP + GDP + proton  (cytosol)
   Genes: g.31498.CDS.1266

13. Cytidylate Kinase (CMP) (CYTK1), EC 2.7.4.14, 2.7.4.25
   ATP + CMP <-> ADP + CDP  (cytosol)
   Genes: g.31498.CDS.236

14. adenylate kinase (CTP) (ADK5)
   AMP + CTP <-> ADP + CDP  (cytosol)
   Genes: 1257041.3.peg.1763

15. Nucleoside-Diphosphate Kinase (ATP:CDP) (NDPK3), EC 2.7.4.6
   ATP + CDP <-> ADP + CTP  (cytosol)

16. ribonucleoside-triphosphate reductase (CTP) (RNTR3), EC 1.17.4.2
   CTP + Reduced thioredoxin -> dCTP + Water + Oxidized thioredoxin  (cytosol)
   Genes: g.31498.CDS.1494

17. Ribonucleoside-Diphosphate Reductase (CDP) (RNDR3), EC 1.17.4.1
   CDP + Reduced thioredoxin -> dCDP + Water + Oxidized thioredoxin  (cytosol)
   Genes: g.31498.CDS.1791 and g.31498.CDS.565 and g.31498.CDS.660

18. Deoxyuridine Kinase (ATP:Deoxyuridine) (DURIK1), EC 2.7.1.145, 2.7.1.21
   ATP + Deoxyuridine -> ADP + dUMP + proton  (cytosol)
   Genes: g.31498.CDS.613

19. Thymidylate Synthase (TMDS), EC 2.1.1.45
   dUMP + 5,10-Methylenetetrahydrofolate -> 7,8-Dihydrofolate + dTMP  (cytosol)
   Genes: g.31498.CDS.912

20. DTMP Kinase (DTMPK), EC 2.7.4.12, 2.7.4.13, 2.7.4.9
   ATP + dTMP -> ADP + dTDP  (cytosol)
   Genes: g.31498.CDS.1046

21. adenylate kinase (dTTP) (ADK10)
   AMP + dTTP <-> ADP + dTDP  (cytosol)
   Genes: 1257041.3.peg.1763

22. Nucleoside-Diphosphate Kinase (ATP:dTDP) (NDPK4), EC 2.7.4.6
   ATP + dTDP <-> ADP + dTTP  (cytosol)

23. Nucleoside triphosphate pyrophosphorylase (dttp) (NTPP7), EC 3.6.1.19, 3.6.1.9
   dTTP + Water -> dTMP + proton + Diphosphate  (cytosol)

24. ATP:dUMP Phosphotransferase (URIDK3)
   ATP + dUMP <-> ADP + dUDP  (cytosol)
   Genes: g.31498.CDS.1099 or g.31498.CDS.638

25. adenylate kinase (dUTP) (ADK11)
   AMP + dUTP <-> ADP + dUDP  (cytosol)
   Genes: 1257041.3.peg.1763

26. Nucleoside-Diphosphate Kinase (ATP:dUDP) (NDPK6), EC 2.7.4.6
   ATP + dUDP <-> ADP + dUTP  (cytosol)

27. Deoxyuridine Phosphorylase (DURIPP), EC 2.4.2.1, 2.4.2.2, 2.4.2.3
   Deoxyuridine + hydrogenphosphate <-> 2-Deoxy-D-ribose 1-phosphate + uracil  (cytosol)
   Genes: (g.31498.CDS.1047 or g.31498.CDS.1629) or g.31498.CDS.1583

28. IMP Dehydrogenase (IMPD), EC 1.1.1.205
   Water + IMP + Nicotinamide adenine dinucleotide -> proton + Nicotinamide adenine dinucleotide - reduced + Xanthosine 5-phosphate  (cytosol)
   Genes: 1257041.3.peg.1899

29. GMP Synthase (GMPS2), EC 6.3.5.2
   ATP + L-glutamine + Water + Xanthosine 5-phosphate -> AMP + L-glutamate(1-) + GMP + 2 proton + Diphosphate  (cytosol)
   Genes: 1257041.3.peg.952

30. Guanylate Kinase (GMP:ATP) (GK1), EC 2.7.4.8
   ATP + GMP <-> ADP + GDP  (cytosol)
   Genes: g.31498.CDS.638 or g.31498.CDS.638

31. guanylate kinase (GMPdATP) (GK2), EC 2.7.4.8
   dATP + GMP <-> dADP + GDP  (cytosol)
   Genes: g.31498.CDS.638

32. adenylate kinase (dATP) (ADK7)
   AMP + dATP <-> ADP + dADP  (cytosol)
   Genes: 1257041.3.peg.1763

33. Nucleoside-Diphosphate Kinase (ATP:dADP) (NDPK8), EC 2.7.4.6
   ATP + dADP <-> ADP + dATP  (cytosol)

34. ATP:AMP Phosphotransferase Ec:2.7.4.11 (r0345)
   ATP + dAMP(2-) <-> ADP + dADP  (cytosol)
   Genes: g.31498.CDS.1724

35. 5-Nucleotidase (GMP) (NTD9), EC 3.1.3.5
   GMP + Water -> Guanosine + hydrogenphosphate  (cytosol)
   Genes: g.31498.CDS.1004

36. Guanosine Aminohydrolase (r1384), EC 3.5.4.15
   Guanosine + Water + proton <-> Ammonium + xanthosine  (cytosol)
   Genes: g.31498.CDS.1846

37. Purine-Nucleoside Phosphorylase (Xanthosine) (PUNP7), EC 2.4.2.-, 2.4.2.1
   hydrogenphosphate + xanthosine <-> alpha-D-Ribose 1-phosphate + Xanthine  (cytosol)
   Genes: g.31498.CDS.1629 or g.31498.CDS.1047

38. Purine-Nucleoside Phosphorylase (Adenosine) (PUNP1), EC 2.4.2.1
   Adenosine + hydrogenphosphate <-> Adenine + alpha-D-Ribose 1-phosphate  (cytosol)
   Genes: g.31498.CDS.1629 or g.31498.CDS.1047

39. 5-Nucleotidase (XMP) (NTD10), EC 3.1.3.5
   Water + Xanthosine 5-phosphate -> hydrogenphosphate + xanthosine  (cytosol)
   Genes: g.31498.CDS.1004

40. Nucleoside-Diphosphate Kinase (ATP:GDP) (NDPK1), EC 2.7.4.6
   ATP + GDP <-> ADP + GTP  (cytosol)

41. Nucleoside-Diphosphate Kinase (ATP:UDP) (NDPK2), EC 2.7.4.6
   ATP + UDP <-> ADP + UTP  (cytosol)

42. CTP Synthase (NH3) (CTPS1), EC 6.3.4.2
   ATP + Ammonium + UTP -> ADP + CTP + 2 proton + hydrogenphosphate  (cytosol)
   Genes: g.31498.CDS.418

43. UTPcytidine 5-phosphotransferase (CYTDK4)
   Cytidine + UTP -> CMP + proton + UDP  (cytosol)
   Genes: g.31498.CDS.1266

44. ribonucleoside-triphosphate reductase (UTP) (RNTR4), EC 1.17.4.2
   Reduced thioredoxin + UTP -> dUTP + Water + Oxidized thioredoxin  (cytosol)
   Genes: g.31498.CDS.1494

45. Uridine triphosphate:AMP phosphotransferase (UTPATPT)
   AMP + UTP <-> ADP + UDP  (cytosol)
   Genes: 1257041.3.peg.1763

46. 5-Nucleotidase (dAMP) (NTD6), EC 3.1.3.5, 3.1.3.89
   dAMP(2-) + Water -> 2-deoxyadenosine + hydrogenphosphate  (cytosol)
   Genes: g.31498.CDS.1004

47. Deoxyadenosine Deaminase (DADA), EC 3.5.4.4
   2-deoxyadenosine + Water + proton -> Deoxyinosine + Ammonium  (cytosol)
   Genes: g.31498.CDS.1272

48. 5-Nucleotidase (AMP) (NTD7), EC 3.1.3.5
   AMP + Water -> Adenosine + hydrogenphosphate  (cytosol)
   Genes: g.31498.CDS.1004

49. Adenosine Kinase (ADNK1), EC 2.7.1.20, 2.7.1.74
   Adenosine + ATP -> ADP + AMP + proton  (cytosol)
   Genes: g.31498.CDS.1010

50. Ribonucleoside-Diphosphate Reductase (ADP) (RNDR1), EC 1.17.4.1
   ADP + Reduced thioredoxin -> dADP + Water + Oxidized thioredoxin  (cytosol)
   Genes: g.31498.CDS.1791 and g.31498.CDS.565 and g.31498.CDS.660

51. Ribonucleoside-Diphosphate Reductase (GDP) (RNDR2), EC 1.17.4.1
   GDP + Reduced thioredoxin -> dGDP + Water + Oxidized thioredoxin  (cytosol)
   Genes: g.31498.CDS.660 and g.31498.CDS.565 and g.31498.CDS.1791

52. adenylate kinase (dGTP) (ADK9)
   AMP + dGTP <-> ADP + dGDP  (cytosol)
   Genes: 1257041.3.peg.1763

53. Deoxyguanylate Kinase (dGMP:ATP) (DGK1), EC 2.7.4.12, 2.7.4.13, 2.7.4.8
   ATP + dGMP <-> ADP + dGDP  (cytosol)
   Genes: g.31498.CDS.638 or g.31498.CDS.638

54. Nucleoside-Diphosphate Kinase (ATP:dGDP) (NDPK5), EC 2.7.4.6
   ATP + dGDP <-> ADP + dGTP  (cytosol)

55. Nucleoside triphosphate tripolyhydrolase (NTPTP1), EC 3.1.5.1
   dGTP + Water -> Deoxyguanosine + triphosphate(5-)  (cytosol)
   Genes: g.31498.CDS.245

56. ATP:Deoxyguanosine 5-Phosphotransferase (r0456)
   ATP + Deoxyguanosine -> ADP + dGMP + proton  (cytosol)

57. 5-Nucleotidase (dGMP) (NTD8), EC 3.1.3.5, 3.1.3.89
   dGMP + Water -> Deoxyguanosine + hydrogenphosphate  (cytosol)
   Genes: g.31498.CDS.1004

58. adenylate kinase (Inorganic triphosphate) (ADK2), EC 2.7.4.3
   AMP + triphosphate(5-) <-> ADP + Diphosphate  (cytosol)
   Genes: g.31498.CDS.1724

59. Ribonucleoside-Diphosphate Reductase (UDP) (RNDR4), EC 1.17.4.1
   Reduced thioredoxin + UDP -> dUDP + Water + Oxidized thioredoxin  (cytosol)
   Genes: g.31498.CDS.1791 and g.31498.CDS.660 and g.31498.CDS.565

60. ribonucleoside-triphosphate reductase (ATP) (RNTR1), EC 1.17.4.2
   ATP + Reduced thioredoxin -> dATP + Water + Oxidized thioredoxin  (cytosol)
   Genes: g.31498.CDS.1494

61. ribonucleoside-triphosphate reductase (GTP) (RNTR2), EC 1.17.4.2
   GTP + Reduced thioredoxin -> dGTP + Water + Oxidized thioredoxin  (cytosol)
   Genes: g.31498.CDS.1494

62. Thymidine Kinase (ATP:Thymidine) (TMDK1), EC 2.7.1.145, 2.7.1.21
   ATP + Thymidine -> ADP + dTMP + proton  (cytosol)
   Genes: g.31498.CDS.613

63. UMP Kinase (UMPK), EC 2.7.4.14, 2.7.4.22, 2.7.4.4
   ATP + UMP <-> ADP + UDP  (cytosol)
   Genes: 1257041.3.peg.1442

64. ITPcytidine 5-phosphotransferase (CYTDK3)
   Cytidine + ITP(3-) -> CMP + proton + IDP(3-)  (cytosol)
   Genes: g.31498.CDS.236

65. Nucleoside-Diphosphate Kinase (ATP:IDP) (NDPK9), EC 2.7.4.6
   ATP + IDP(3-) <-> ADP + ITP(3-)  (cytosol)

Genes: 1257041.3.peg.1763, g.31498.CDS.1724, g.31498.CDS.805, g.31498.CDS.1010, g.31498.CDS.1501, g.31498.CDS.1403, 1257041.3.peg.237, g.31498.CDS.418, g.31498.CDS.1266, g.31498.CDS.236, g.31498.CDS.1272, g.31498.CDS.638, g.31498.CDS.1046, g.31498.CDS.613, g.31498.CDS.1047, g.31498.CDS.1629, g.31498.CDS.1583, 1257041.3.peg.952, 1257041.3.peg.1899, g.31498.CDS.1004, g.31498.CDS.245, g.31498.CDS.1791, g.31498.CDS.565, g.31498.CDS.660, g.31498.CDS.1494, g.31498.CDS.912, 1257041.3.peg.1442, g.31498.CDS.1099, g.31498.CDS.1846